# Nitrogen metabolism - Micromonospora sp. L5
KEGG pathway mil00910
Organism: Micromonospora sp. L5 (Prokaryotes > Bacteria > Actinomycetota > Micromonospora)
Genes are placed on KEGG's reference pathway by orthology. The organism may not use every step.
Class: Metabolism > Energy metabolism

Dissimilatory nitrate reduction, nitrate => ammonia (module M00530, complete in this genome):
(1) Nitrate => Nitrite. Nitrite + Acceptor + H2O <=> Nitrate + Reduced acceptor (R00798, EC 1.7.99.-). Catalysed by assimilatory nitrate reductase electron transfer subunit: ML5_0560; nitrate reductase / nitrite oxidoreductase, alpha subunit: ML5_4459; nitrate reductase / nitrite oxidoreductase, beta subunit: ML5_4458; assimilatory nitrate reductase catalytic subunit: ML5_0559; nitrate reductase gamma subunit: ML5_4456. Alternatively: Nitrate + Hydroquinone <=> Nitrite + Quinone + H2O (R09497, EC 1.7.5.1). Catalysed by nitrate reductase / nitrite oxidoreductase, alpha subunit: ML5_4459; nitrate reductase / nitrite oxidoreductase, beta subunit: ML5_4458; nitrate reductase gamma subunit: ML5_4456.
(2) Nitrite => Ammonia. Ammonia + 3 NAD+ + 2 H2O <=> Nitrite + 3 NADH + 3 H+ (R00787, EC 1.7.1.15). Catalysed by nitrite reductase (NADH) large subunit: ML5_0561; nitrite reductase (NADH) small subunit: ML5_0562.

Denitrification, nitrate => nitrogen (module M00529, partly present):
(1) Nitrate <=> Nitrite. Reaction R00798 (ML5_0560, ML5_4459, ML5_4458, ML5_0559, ML5_4456), as in step 1 of module M00530.
(2) Nitrite => Nitric oxide. Nitric oxide + H2O + Ferricytochrome c <=> Nitrite + Ferrocytochrome c + H+ (R00783, EC 1.7.2.1). Catalysed by nitrite reductase (NO-forming): ML5_4465. Alternatively: Nitric oxide + H2O + Oxidized azurin <=> Nitrite + Reduced azurin + H+ (R00785, EC 1.7.2.1). Catalysed by nitrite reductase (NO-forming): ML5_4465.
(3) Nitric oxide => Nitrous oxide. Reaction R00294. No gene is listed for this step.
(4) Nitrous oxide => Nitrogen. Reaction R02804. No gene is listed for this step.

Further reactions:
Ammonia => L-Glutamine. ATP + L-Glutamate + Ammonia <=> ADP + Orthophosphate + L-Glutamine (R00253, EC 6.3.1.2). Catalysed by glutamine synthetase: ML5_1710, ML5_3666, ML5_3680, ML5_5701.
L-Glutamate <=> Ammonia. L-Glutamate + NAD+ + H2O <=> 2-Oxoglutarate + Ammonia + NADH + H+ (R00243, EC 1.4.1.2). Catalysed by glutamate dehydrogenase: ML5_3242.
L-Glutamate <=> Ammonia. L-Glutamate + NADP+ + H2O <=> 2-Oxoglutarate + Ammonia + NADPH + H+ (R00248, EC 1.4.1.13, 1.4.1.4). Catalysed by glutamate dehydrogenase (NADP+): ML5_5592; glutamate synthase (NADPH) large chain: ML5_3886; glutamate synthase (NADPH) small chain: ML5_3887.
L-Glutamine => L-Glutamate. 2 L-Glutamate + NADP+ <=> L-Glutamine + 2-Oxoglutarate + NADPH + H+ (R00114, EC 1.4.1.13). Catalysed by glutamate synthase (NADPH) large chain: ML5_3886; glutamate synthase (NADPH) small chain: ML5_3887.
CO2 => HCO3-. HCO3- + H+ <=> CO2 + H2O (R10092, EC 4.2.1.1). Catalysed by carbonic anhydrase: ML5_0765, ML5_3577, ML5_4472.
Formamide => Ammonia + Formate. Formamide + H2O <=> Formate + Ammonia (R00524, EC 3.5.1.49). Catalysed by formamidase: ML5_2040.

Other genes on the map:
ML5_0553: major facilitator superfamily MFS_1 [K02575]
ML5_4454: major facilitator superfamily MFS_1 [K02575]

Modules complete in this genome:
Dissimilatory nitrate reduction, nitrate => ammonia (M00530)
